Path2Models BMID000000141489: Ubiquinone and other terpenoid-quinone biosynthesis
Organism: Paenibacillus mucilaginosus 3016
11 reactions and 8 genes.
The model assigns no subsystems; reactions are grouped by the KEGG pathway of their KEGG reaction, so a group may be only a fragment of its pathway. Arrows are two-way because the pipeline did not curate directions.

1. 4-hydroxy-3-polyprenylbenzoate carboxy-lyase (MNXR59754_i), EC 4.1.1.-
   H(+) + 4-Hydroxy-3-polyprenylbenzoate <-> CO(2) + 2-Polyprenylphenol  (intracellular)
   Genes: PM3016_3025 or PM3016_4495

2. 3-octaprenyl-4-hydroxybenzoate carboxy-lyase (MNXR3978_i), EC 4.1.1.-
   H(+) + 4-hydroxy-3-octaprenylbenzoate <-> CO(2) + 2-octaprenylphenol  (intracellular)
   Genes: PM3016_3025 or PM3016_4495

3. R06859 (MNXR60302_i), EC 2.1.1.163
   H(+) + Phylloquinone + S-adenosyl-L-homocysteine <-> S-adenosyl-L-methionine + demethylphylloquinone  (intracellular)
   Genes: PM3016_3023

4. S-adenosyl-L-methione:demethylmenaquinone methyltransferase (MNXR59755_i), EC 2.1.1.163
   H(+) + S-adenosyl-L-homocysteine + Menaquinone <-> S-adenosyl-L-methionine + 2-Demethylmenaquinone  (intracellular)
   Genes: PM3016_3023

5. R08774 (MNXR60917_i), EC 2.1.1.201
   S-adenosyl-L-homocysteine + 2-Polyprenyl-3-methyl-6-methoxy-1,4-benzoquinone <-> S-adenosyl-L-methionine + 2-Polyprenyl-6-methoxy-1,4-benzoquinone  (intracellular)
   Genes: PM3016_3023

6. methyltransferase (MNXR56039_i), EC 2.1.1.163, 2.1.1.201
   H(+) + S-adenosyl-L-homocysteine + 2-Octaprenyl-3-methyl-6-methoxy-1,4-benzoquinone <-> S-adenosyl-L-methionine + 6-methoxy-2-octaprenyl-1,4-benzoquinone  (intracellular)
   Genes: PM3016_3023

7. NADH:menaquinone oxidoreductase (MNXR59431_i), EC 1.6.5.2
   H(+) + NADH(2-) + Menaquinone <-> NAD(+) + Menaquinol  (intracellular)
   Genes: PM3016_3796 or PM3016_4257

8. NADH:phylloquinone oxidoreductase (MNXR56398_i), EC 1.6.5.2
   H(+) + NADH(2-) + Phylloquinone <-> phyllohydroquinone + NAD(+)  (intracellular)
   Genes: PM3016_3796 or PM3016_4257

9. L-tyrosine:2-oxoglutarate aminotransferase (MNXR32524_i), EC 2.6.1.1, 2.6.1.5, 2.6.1.57, 2.6.1.9
   2-oxoglutarate + L-tyrosine zwitterion <-> 3-(4-hydroxyphenyl)pyruvate + L-glutamate  (intracellular)
   Genes: PM3016_3040 or PM3016_6932

10. Polyisopentenylpyrolinate:4-hydroxybenzoate nonaprenyltransferase (MNXR59756_i), EC 2.5.1.-, 2.5.1.39
   H(+) + diphosphate(3-) + 4-Hydroxy-3-polyprenylbenzoate <-> 4-hydroxybenzoate + all-trans-Polyprenyl diphosphate  (intracellular)
   Genes: PM3016_3024

11. all-trans-octaprenyl-diphosphate:4-hydroxybenzoate 3-octaprenyltransferase (MNXR55621_i), EC 2.5.1.-, 2.5.1.39
   4-hydroxybenzoate + all-trans-Octaprenyl diphosphate <-> diphosphate(3-) + 4-hydroxy-3-octaprenylbenzoate  (intracellular)
   Genes: PM3016_3024

Genes: PM3016_3025, PM3016_4495, PM3016_3024, PM3016_3023, PM3016_3796, PM3016_4257, PM3016_3040, PM3016_6932